Reactions with no subsystem in Bacillus cereus G9842
Subsystem of AGORA 1.03 Bacillus cereus G9842, a genome-scale metabolic model of Bacillus cereus G9842. It holds 18 reactions and 46 genes.

reaction | equation | compartment | EC | gene rule | PMID
ATP synthase (four protons for one ATP) | ADP [cytosol] + 4 H+ [extracellular space] + phosphate [cytosol] -> ATP [cytosol] + H2O [cytosol] + 3 H+ [cytosol] | several | - | 6666666.58845.peg.5317 and 6666666.58845.peg.5315 and 6666666.58845.peg.5316 and (6666666.58845.peg.3313 or 6666666.58845.peg.895 or 6666666.58845.peg.4794 or 6666666.58845.peg.5320) and 6666666.58845.peg.5312 and 6666666.58845.peg.5313 and 6666666.58845.peg.5314 and 6666666.58845.peg.5318 and 6666666.58845.peg.5311 | -
cytochrome oxidase bd (ubiquinol-8: 2 protons) | 2 H+ [cytosol] + 0.5 O2 [cytosol] + Ubiquinol-8 [cytosol] -> H2O [cytosol] + 2 H+ [extracellular space] + Ubiquinone-8 [cytosol] | several | - | ((6666666.58845.peg.1799 or 6666666.58845.peg.4835 or 6666666.58845.peg.5223) and (6666666.58845.peg.5224 or 6666666.58845.peg.4005 or 6666666.58845.peg.1800 or 6666666.58845.peg.4836)) or (6666666.58845.peg.4546) or (6666666.58845.peg.1802 and (6666666.58845.peg.3643 or 6666666.58845.peg.1801)) | -
menaquinol oxidase (7:2 protons) | 4 H+ [cytosol] + Menaquinol 7 [cytosol] + 0.5 O2 [cytosol] -> H2O [cytosol] + 4 H+ [extracellular space] + Menaquinone 7 [cytosol] | several | - | 6666666.58845.peg.623 and 6666666.58845.peg.626 and 6666666.58845.peg.624 and 6666666.58845.peg.625 | -
FMNH2-dependent monooxygenase | Reduced FMN + Isethionic acid + O2 -> FMN + glycolaldehyde + H2O + H+ + Sulfite | cytosol | 1.14.14.5 | 6666666.58845.peg.2863 | -
FMNH2-dependent monooxygenase (methanesulfonate) | Reduced FMN + methanesulfonate + O2 -> formaldehyde + FMN + H2O + H+ + Sulfite | cytosol | 1.14.14.34, 1.14.14.5, 1.14.14. | 6666666.58845.peg.2863 | -
FMNH2-dependent monooxygenase (ethanesulfonate) | ethanesulfonate + Reduced FMN + O2 -> acetaldehyde + FMN + H2O + H+ + Sulfite | cytosol | - | 6666666.58845.peg.2863 | -
FMNH2-dependent monooxygenase (butanesulfonate) | butanesulfonate + Reduced FMN + O2 -> Butanal + FMN + H2O + H+ + Sulfite | cytosol | 1.14.14.5 | 6666666.58845.peg.2863 | -
FMN-dependent monooxygenase (hexanesulfonate) | Reduced FMN + hexanesulfonate + O2 -> FMN + H2O + H+ + hexanal + Sulfite | cytosol | - | 6666666.58845.peg.2863 | -
FMNH2-dependent monooxygenase (sulfoacetate) | Reduced FMN + O2 + sulfoacetate -> FMN + glyoxylate + H2O + H+ + Sulfite | cytosol | - | 6666666.58845.peg.2863 | -
hydrogenase (ubiquinone-8: 2 protons) | Hydrogen [cytosol] + 2 H+ [cytosol] + Ubiquinone-8 [cytosol] -> 2 H+ [extracellular space] + Ubiquinol-8 [cytosol] | several | - | 6666666.58845.peg.1799 or 6666666.58845.peg.4835 or 6666666.58845.peg.5223 | -
NADH dehydrogenase (ubiquinone-8 ) | H+ + NADH + Ubiquinone-8 -> NAD+ + Ubiquinol-8 | cytosol | - | (6666666.58845.peg.1158 or 6666666.58845.peg.4964 or 6666666.58845.peg.5095 or 6666666.58845.peg.4951) or 6666666.58845.peg.3102 | -
NADH dehydrogenase (ubiquinone-8 & 3.5 protons) | 4.5 H+ [cytosol] + NADH [cytosol] + Ubiquinone-8 [cytosol] -> 3.5 H+ [extracellular space] + NAD+ [cytosol] + Ubiquinol-8 [cytosol] | several | 1.6.5.3 | 6666666.58845.peg.5300 and 6666666.58845.peg.5299 and 6666666.58845.peg.5301 and 6666666.58845.peg.5297 and 6666666.58845.peg.5303 and 6666666.58845.peg.5306 and 6666666.58845.peg.5302 and 6666666.58845.peg.5298 and 6666666.58845.peg.5305 and 6666666.58845.peg.5307 and 6666666.58845.peg.5304 | -
NADH dehydrogenase (demethylmenaquinone-8 & 0 protons) | 2-Demethylmenaquinone 8 + H+ + NADH -> 2-Demethylmenaquinol 8 + NAD+ | cytosol | - | (6666666.58845.peg.1158 or 6666666.58845.peg.4964 or 6666666.58845.peg.5095 or 6666666.58845.peg.4951) or 6666666.58845.peg.3102 | -
nitrite Reductase (NADH) | 5 H+ + 3 NADH + Nitrite -> 2 H2O + 3 NAD+ + Ammonium | cytosol | 1.7.1.15, 1.7.1.4 | 6666666.58845.peg.2018 and 6666666.58845.peg.2019 | -
Nitrite reductase (NADP) | 5 H+ + 3 NADPH + Nitrite -> 2 H2O + 3 NADP+ + Ammonium | cytosol | 1.7.1.4 | 6666666.58845.peg.2018 or 6666666.58845.peg.2019 | -
cytochrome oxidase bd (menaquinol-8: 2 protons) | 2 H+ [cytosol] + Menaquinol 8 [cytosol] + 0.5 O2 [cytosol] -> H2O [cytosol] + 2 H+ [extracellular space] + Menaquinone 8 [cytosol] | several | - | (6666666.58845.peg.1799 or 6666666.58845.peg.4835 or 6666666.58845.peg.5223) or (6666666.58845.peg.5224 or 6666666.58845.peg.4005 or 6666666.58845.peg.1800 or 6666666.58845.peg.4836) or 6666666.58845.peg.4546 | -
NADH dehydrogenase (menaquinone-8 & 0 protons) | H+ + Menaquinone 8 + NADH -> Menaquinol 8 + NAD+ | cytosol | - | (6666666.58845.peg.1158 or 6666666.58845.peg.4964 or 6666666.58845.peg.5095 or 6666666.58845.peg.4951) or 6666666.58845.peg.3102 | -
biomass205 | 0.0079397 10-Formyltetrahydrofolate + 0.0079397 2-Demethylmenaquinone 8 + 0.0079397 5-Methyltetrahydrofolate + 0.0079397 acyl carrier protein + 0.0018061 Peptidoglycan polymer (n subunits) + 0.0079397 Adenosylcobalamin + 0.0018061 Anteisoheptadecanoyllipoteichoic acid (n=24), linked, unsubstituted + 0.0018061 Anteisoheptadecanoyllipoteichoic acid (n=24), linked, N-acetyl-D-glucosamine + 0.0018061 Anteisoheptadecanoyllipoteichoic acid (n=24), linked, D-alanine substituted + 0.0018061 Anteisoheptadecanoyllipoteichoic acid (n=24), linked, glucose substituted + 0.26756 L-alanine + 0.0079397 S-Adenosyl-L-methionine + 0.1934 L-argininium(1+) + 0.14833 L-asparagine + 0.14833 L-aspartate(1-) + 41.2914 ATP + 0.0079397 calcium(2+) + 0.0079397 Chloride + 0.0085871 cardiolipin (tetraoctadecanoyl, n-C18:0) + 0.0085871 cardiolipin (14-methyl-hexadecanoyl, anteiso-C17) + 0.0085871 cardiolipin (15-methyl-hexadecanoyl, iso-C17) + 0.0079397 CoA + 0.0079397 Co2+ + 0.026124 CTP + 0.0079397 Cu2+ + 0.056954 L-cysteine + 0.013437 dATP + 0.013437 dCTP + 0.013437 dGTP + DNA replication + 0.013437 dTTP + 0.0079397 FAD + 0.0079397 Fe2+ + 0.0079397 Fe3+ + 0.26101 L-glutamine + 0.26101 L-glutamate(1-) + 0.40933 Glycine + 0.0018061 glycerol teichoic acid (n=45), linked, unsubstituted + 0.0018061 glycerol teichoic acid (n=45), linked, D-ala substituted + 0.0018061 glycerol teichoic acid (n=45), linked, glucose substituted + 0.0079397 Reduced glutathione + 0.042403 GTP + 37.16 H2O + 0.081948 L-histidine + 0.0018061 Isoheptadecanoyllipoteichoic acid (n=24), linked, unsubstituted + 0.0018061 Isoheptadecanoyllipoteichoic acid (n=24), linked, N-acetyl-D-glucosamine + 0.0018061 Isoheptadecanoyllipoteichoic acid (n=24), linked, D-alanine substituted + 0.0018061 Isoheptadecanoyllipoteichoic acid (n=24), linked, glucose substituted + 0.27043 L-isoleucine + 0.0079397 potassium + 0.34746 L-leucine + 0.3237 L-lysinium(1+) + 0.1135 L-methionine + 0.0079397 magnesium + 0.0079397 Mn2+ + 0.0079397 Menaquinone 8 + 0.0079397 NAD+ + 0.0079397 NADP+ + 0.0085871 phosphatidylethanolamine (dioctadecanoyl, n-C18:0) + 0.0085871 Phosphatidylethanolamine (14-methyl-hexadecanoyl, anteiso-C17) + 0.0085871 Phosphatidylethanolamine (15-methyl-hexadecanoyl, iso-C17) + 0.0085871 Phosphatidylglycerol (dioctadecanoyl, n-C18:0) + 0.0085871 Phosphatidylglycerol (14-methyl-hexadecanoyl, anteiso-C17) + 0.0085871 Phosphatidylglycerol (15-methyl-hexadecanoyl, iso-C17) + 0.17619 L-phenylalanine + 0.0079397 Protoheme + 0.16103 L-proline + Protein biosynthesis + 0.0079397 Putrescine + 0.0079397 Pyridoxal 5-phosphate + 0.0079397 Ubiquinone-8 + 0.0079397 Riboflavin + RNA transcription + 0.21675 L-serine + 0.0079397 Siroheme + 0.0079397 sulfate + 0.0079397 Spermidine + 0.0018061 Stearoyllipoteichoic acid (n=24), linked, unsubstituted + 0.0018061 Stearoyllipoteichoic acid (n=24), linked, N-acetyl-D-glucosamine + 0.0018061 Stearoyllipoteichoic acid (n=24), linked, D-alanine substituted + 0.0018061 Stearoyllipoteichoic acid (n=24), linked, glucose substituted + 0.0018061 minor teichoic acid (acetylgalactosamine glucose phosphate, n=30) + 0.0079397 5,6,7,8-Tetrahydrofolate + 0.0079397 Thiamine diphosphate + 0.18684 L-threonine + 0.054496 L-tryptophan + 0.11104 L-tyrosine + 0.0018061 Undecaprenyl diphosphate + 0.028225 UTP + 0.30772 L-valine + 0.0079397 Zinc -> 0.0072242 Peptidoglycan polymer (n-1 subunits) + 41.257 ADP + 0.0079397 apoprotein + Produced biomass + 0.0079397 Cobinamide + 0.0079397 5,6-Dimethylbenzimidazole + 41.257 H+ + 41.2491 phosphate + 0.18489 Diphosphate | cytosol | - | - | -

Genes: 6666666.58845.peg.5317, 6666666.58845.peg.5315, 6666666.58845.peg.5316, 6666666.58845.peg.3313, 6666666.58845.peg.895, 6666666.58845.peg.4794, 6666666.58845.peg.5320, 6666666.58845.peg.5312, 6666666.58845.peg.5313, 6666666.58845.peg.5314, 6666666.58845.peg.5318, 6666666.58845.peg.5311, 6666666.58845.peg.1799, 6666666.58845.peg.4835, 6666666.58845.peg.5223, 6666666.58845.peg.5224, 6666666.58845.peg.4005, 6666666.58845.peg.1800, 6666666.58845.peg.4836, 6666666.58845.peg.4546, 6666666.58845.peg.1802, 6666666.58845.peg.3643, 6666666.58845.peg.1801, 6666666.58845.peg.623, 6666666.58845.peg.626, 6666666.58845.peg.624, 6666666.58845.peg.625, 6666666.58845.peg.2863, 6666666.58845.peg.1158, 6666666.58845.peg.4964, 6666666.58845.peg.5095, 6666666.58845.peg.4951, 6666666.58845.peg.3102, 6666666.58845.peg.5300, 6666666.58845.peg.5299, 6666666.58845.peg.5301, 6666666.58845.peg.5297, 6666666.58845.peg.5303, 6666666.58845.peg.5306, 6666666.58845.peg.5302, 6666666.58845.peg.5298, 6666666.58845.peg.5305, 6666666.58845.peg.5307, 6666666.58845.peg.5304, 6666666.58845.peg.2018, 6666666.58845.peg.2019